One subsystem of GCA_001077535.2 (dienerlab/2026_strain_course), a genome-scale metabolic model of an organism or community that the file does not name: 82 reactions and 9 genes.

1. Dodecanoyl-[acyl-carrier protein]:malonyl-CoA C-acyltransferase(decarboxylating, oxoacyl- and enoyl-reducing), EC 1.3.1.9
   H+ + NADH + (2E)-Dodecenoyl-[acp] => NAD + Dodecanoyl-ACP  (cytosol)
   Genes: CP011968_1_1127 or CP011968_1_2815 or CP011968_1_847

2. dodecanoyl-[acyl-carrier-protein]:malonyl-[acyl-carrier-protein] C-acyltransferase (decarboxylating), EC 2.3.1.180
   H+ + Dodecanoyl-ACP + Malonyl-acyl-carrierprotein- => CO2 + 3-oxotetradecanoyl-acp + ACP  (cytosol)
   Genes: CP011968_1_1126 or CP011968_1_1129 or CP011968_1_1131 or CP011968_1_2815 or CP011968_1_847

3. (3R)-3-Hydroxytetradecanoyl-[acyl-carrier-protein]:NADP+ oxidoreductase, EC 1.1.1.100
   NADP + HMA <=> H+ + NADPH + 3-oxotetradecanoyl-acp  (cytosol)
   Genes: CP011968_1_1129 or CP011968_1_2815 or CP011968_1_847

4. acetyl-CoA:[acyl-carrier-protein] S-acetyltransferase, EC 2.3.1.180
   Acetyl-CoA + ACP <=> CoA + Acetyl-ACP  (cytosol)
   Genes: CP011968_1_1126 or CP011968_1_1129 or CP011968_1_2815 or CP011968_1_847

5. Acyl-[acyl-carrier-protein]:malonyl-[acyl-carrier-protein] C-acyltransferase (decarboxylating), EC 2.3.1.180
   H+ + Malonyl-acyl-carrierprotein- + Acetyl-ACP => CO2 + Acetoacetyl-ACP + ACP  (cytosol)
   Genes: CP011968_1_1126 or CP011968_1_1129 or CP011968_1_1131 or CP011968_1_2815 or CP011968_1_847

6. (3R)-3-Hydroxybutanoyl-[acyl-carrier protein]:NADP+ oxidoreductase, EC 1.1.1.100
   NADP + (R)-3-Hydroxybutanoyl-[acyl-carrier protein] <=> H+ + NADPH + Acetoacetyl-ACP  (cytosol)
   Genes: CP011968_1_1129 or CP011968_1_2815 or CP011968_1_847

7. Malonyl-CoA:[acyl-carrier-protein] S-malonyltransferase, EC 2.3.1.39
   Malonyl-CoA + ACP => CoA + Malonyl-acyl-carrierprotein-  (cytosol)
   Genes: CP011968_1_1128 or CP011968_1_1129 or CP011968_1_2815 or CP011968_1_847

8. Octanoyl-[acyl-carrier protein]:malonyl-[acyl-carrier-protein] C-acyltransferase (decarboxylating), EC 2.3.1.180
   H+ + Octanoyl-ACP + Malonyl-acyl-carrierprotein- => CO2 + 3-oxodecanoyl-acp + ACP  (cytosol)
   Genes: CP011968_1_1126 or CP011968_1_1129 or CP011968_1_1131 or CP011968_1_2815 or CP011968_1_847

9. (3R)-3-Hydroxydecanoyl-[acyl-carrier-protein]:NADP+ oxidoreductase, EC 1.1.1.100
   H+ + NADPH + 3-oxodecanoyl-acp => NADP + (R)-3-Hydroxydecanoyl-[acyl-carrier protein]  (cytosol)
   Genes: CP011968_1_1129 or CP011968_1_2815 or CP011968_1_847

10. (3R)-3-Hydroxybutanoyl-[acyl-carrier-protein] hydro-lyase, EC 4.2.1.59
   (R)-3-Hydroxydecanoyl-[acyl-carrier protein] <=> H2O + (2E)-Decenoyl-[acp]  (cytosol)
   Genes: CP011968_1_1129 or CP011968_1_137 or CP011968_1_2815 or CP011968_1_847

11. Decanoyl-[acyl-carrier protein]:malonyl-CoA C-acyltransferase(decarboxylating, oxoacyl- and enoyl-reducing), EC 1.3.1.9
   H+ + NADH + (2E)-Decenoyl-[acp] => NAD + Decanoyl-ACP  (cytosol)
   Genes: CP011968_1_1127 or CP011968_1_2815 or CP011968_1_847

12. Decanoyl-[acyl-carrier protein]:malonyl-[acyl-carrier-protein] C-acyltransferase (decarboxylating), EC 2.3.1.180
   H+ + Decanoyl-ACP + Malonyl-acyl-carrierprotein- => CO2 + 3-oxododecanoyl-acp + ACP  (cytosol)
   Genes: CP011968_1_1126 or CP011968_1_1129 or CP011968_1_1131 or CP011968_1_2815 or CP011968_1_847

13. (3R)-3-Hydroxydodecanoyl-[acyl-carrier-protein]:NADP+ oxidoreductase, EC 1.1.1.100
   NADP + D-3-Hydroxydodecanoyl-[acp] <=> H+ + NADPH + 3-oxododecanoyl-acp  (cytosol)
   Genes: CP011968_1_1129 or CP011968_1_2815 or CP011968_1_847

14. Tetradecanoyl-[acyl-carrier protein]:malonyl-[acyl-carrier-protein] C-acyltransferase (decarboxylating), EC 2.3.1.180
   H+ + Myristoyl-ACP + Malonyl-acyl-carrierprotein- => CO2 + 3-oxohexadecanoyl-acp + ACP  (cytosol)
   Genes: CP011968_1_1126 or CP011968_1_1129 or CP011968_1_1131 or CP011968_1_2815 or CP011968_1_847

15. (3R)-3-Hydroxypalmitoyl-[acyl-carrier-protein]:NADP+ oxidoreductase, EC 1.1.1.100
   NADP + R-3-hydroxypalmitoyl-acyl-carrierprotein- <=> H+ + NADPH + 3-oxohexadecanoyl-acp  (cytosol)
   Genes: CP011968_1_1129 or CP011968_1_2815 or CP011968_1_847

16. butyryl-[acyl-carrier protein]:malonyl-[acyl-carrier-protein] C-acyltransferase (decarboxylating), EC 2.3.1.180
   H+ + Butyryl-ACP + Malonyl-acyl-carrierprotein- => CO2 + 3-Oxohexanoyl-[acp] + ACP  (cytosol)
   Genes: CP011968_1_1126 or CP011968_1_1129 or CP011968_1_1131 or CP011968_1_2815 or CP011968_1_847

17. (3R)-3-Hydroxyhexanoyl-[acyl-carrier-protein]:NADP+ oxidoreductase, EC 1.1.1.100
   NADP + D-3-Hydroxyhexanoyl-[acp] <=> H+ + NADPH + 3-Oxohexanoyl-[acp]  (cytosol)
   Genes: CP011968_1_1129 or CP011968_1_2815 or CP011968_1_847

18. hexanoyl-[acyl-carrier protein]:malonyl-[acyl-carrier-protein] C-acyltransferase (decarboxylating), EC 2.3.1.180
   H+ + Hexanoyl-ACP + Malonyl-acyl-carrierprotein- => CO2 + 3-oxooctanoyl-acp + ACP  (cytosol)
   Genes: CP011968_1_1126 or CP011968_1_1129 or CP011968_1_1131 or CP011968_1_2815 or CP011968_1_847

19. (3R)-3-Hydroxyoctanoyl-[acyl-carrier-protein]:NADP+ oxidoreductase, EC 1.1.1.100
   NADP + (R)-3-Hydroxyoctanoyl-[acyl-carrier protein] <=> H+ + NADPH + 3-oxooctanoyl-acp  (cytosol)
   Genes: CP011968_1_1129 or CP011968_1_2815 or CP011968_1_847

20. 3-oxoacyl-[acyl-carrier-protein] synthase (n-C12:1), EC 2.3.1.179, 2.3.1.41
   H+ + Malonyl-acyl-carrierprotein- + cis-dec-3-enoyl-[acyl-carrier protein] => CO2 + ACP + 3-oxo-cis-dodec-5-enoyl-[acyl-carrier protein]  (cytosol)
   Genes: CP011968_1_1131

21. 3-oxoacyl-[acyl-carrier-protein] reductase (n-C12:1), EC 1.1.1.100
   H+ + NADPH + 3-oxo-cis-dodec-5-enoyl-[acyl-carrier protein] <=> NADP + (R)-3-hydroxy-cis-dodec-5-enoyl-[acyl-carrier protein]  (cytosol)
   Genes: CP011968_1_1129

22. 3-hydroxyacyl-[acyl-carrier-protein] dehydratase (n-C12:1), EC 4.2.1.59
   (R)-3-hydroxy-cis-dodec-5-enoyl-[acyl-carrier protein] => H2O + trans-3-cis-5-dodecenoyl-[acyl-carrier protein]  (cytosol)
   Genes: CP011968_1_137

23. enoyl-[acyl-carrier-protein] reductase (NADH) (n-C12:1), EC 1.3.1.9
   H+ + NADH + trans-3-cis-5-dodecenoyl-[acyl-carrier protein] <=> NAD + cis-dodec-5-enoyl-[acyl-carrier protein]  (cytosol)
   Genes: CP011968_1_1127

24. 3-oxoacyl-[acyl-carrier-protein] synthase (n-C14:1), EC 2.3.1.179, 2.3.1.41
   H+ + Malonyl-acyl-carrierprotein- + cis-dodec-5-enoyl-[acyl-carrier protein] => CO2 + ACP + 3-oxo-cis-myristol-7-eoyl-[acyl-carrier protein]  (cytosol)
   Genes: CP011968_1_1131

25. 3-oxoacyl-[acyl-carrier-protein] reductase (n-C14:1), EC 1.1.1.100
   H+ + NADPH + 3-oxo-cis-myristol-7-eoyl-[acyl-carrier protein] <=> NADP + (R)-3-hydroxy-cis-myristol-7-eoyl-[acyl-carrier protein]  (cytosol)
   Genes: CP011968_1_1129

26. 3-hydroxyacyl-[acyl-carrier-protein] dehydratase (n-C14:1), EC 4.2.1.59
   (R)-3-hydroxy-cis-myristol-7-eoyl-[acyl-carrier protein] => H2O + trans-3-cis-7-myristoleoyl-[acyl-carrier protein]  (cytosol)
   Genes: CP011968_1_137

27. enoyl-[acyl-carrier-protein] reductase (NADH) (n-C14:1), EC 1.3.1.9
   H+ + NADH + trans-3-cis-7-myristoleoyl-[acyl-carrier protein] <=> NAD + Tetradecenoyl-ACP  (cytosol)
   Genes: CP011968_1_1127

28. 3-oxoacyl-[acyl-carrier-protein] synthase (n-C16:1), EC 2.3.1.179, 2.3.1.41
   H+ + Malonyl-acyl-carrierprotein- + Tetradecenoyl-ACP => CO2 + ACP + 3-oxo-cis-palm-9-eoyl-[acyl-carrier protein]  (cytosol)
   Genes: CP011968_1_1131

29. 3-oxoacyl-[acyl-carrier-protein] reductase (n-C16:1), EC 1.1.1.100
   H+ + NADPH + 3-oxo-cis-palm-9-eoyl-[acyl-carrier protein] <=> NADP + (R)-3-hydroxy-cis-palm-9-eoyl-[acyl-carrier protein]  (cytosol)
   Genes: CP011968_1_1129

30. 3-hydroxyacyl-[acyl-carrier-protein] dehydratase (n-C16:1), EC 4.2.1.59
   (R)-3-hydroxy-cis-palm-9-eoyl-[acyl-carrier protein] => H2O + trans-3-cis-9-palmitoleoyl-[acyl-carrier protein]  (cytosol)
   Genes: CP011968_1_137

31. enoyl-[acyl-carrier-protein] reductase (NADH) (n-C16:1), EC 1.3.1.9
   H+ + NADH + trans-3-cis-9-palmitoleoyl-[acyl-carrier protein] <=> NAD + Hexadecenoyl-ACP  (cytosol)
   Genes: CP011968_1_1127

32. 3-oxoacyl-[acyl-carrier-protein] synthase (n-C18:1), EC 2.3.1.179, 2.3.1.41
   H+ + Malonyl-acyl-carrierprotein- + Hexadecenoyl-ACP => CO2 + ACP + 3-oxo-cis-vacc-11-enoyl-[acyl-carrier protein]  (cytosol)
   Genes: CP011968_1_1131

33. 3-oxoacyl-[acyl-carrier-protein] reductase (n-C18:1), EC 1.1.1.100
   H+ + NADPH + 3-oxo-cis-vacc-11-enoyl-[acyl-carrier protein] <=> NADP + (R)-3-hydroxy-cis-vacc-11-enoyl-[acyl-carrier protein]  (cytosol)
   Genes: CP011968_1_1129

34. 3-hydroxyacyl-[acyl-carrier-protein] dehydratase (n-C18:1), EC 4.2.1.59
   (R)-3-hydroxy-cis-vacc-11-enoyl-[acyl-carrier protein] => H2O + trans-3-cis-11-vacceoyl-[acyl-carrier protein]  (cytosol)
   Genes: CP011968_1_137

35. enoyl-[acyl-carrier-protein] reductase (NADH) (n-C18:1), EC 1.3.1.9
   H+ + NADH + trans-3-cis-11-vacceoyl-[acyl-carrier protein] <=> NAD + Octadecenoyl-ACP  (cytosol)
   Genes: CP011968_1_1127

36. 3-oxoacyl-[acyl-carrier-protein] synthase (n-C18:0), EC 2.3.1.179, 2.3.1.41
   H+ + Malonyl-acyl-carrierprotein- + Palmitoyl-ACP => CO2 + ACP + 3-Oxooctadecanoyl-[acyl-carrier protein]  (cytosol)
   Genes: CP011968_1_1131

37. 3-oxoacyl-[acyl-carrier-protein] reductase (n-C18:0), EC 1.1.1.100
   H+ + NADPH + 3-Oxooctadecanoyl-[acyl-carrier protein] <=> NADP + R-3-Hydroxyoctadecanoyl-acyl-carrierprotein-  (cytosol)
   Genes: CP011968_1_1129

38. 3-hydroxyacyl-[acyl-carrier-protein] dehydratase (n-C18:0), EC 4.2.1.59
   R-3-Hydroxyoctadecanoyl-acyl-carrierprotein- => H2O + trans-octadec-2-enoyl-[acyl-carrier protein]  (cytosol)
   Genes: CP011968_1_137

39. b-ketoacyl synthetase (Iso-C14:0), EC 2.3.1.179, 2.3.1.41
   12 H+ + 8 NADPH + 4 Malonyl-acyl-carrierprotein- + Iso-C6:0 ACP => 4 H2O + 4 CO2 + 8 NADP + 4 ACP + Iso-C14:0 ACP  (cytosol)
   Genes: CP011968_1_1131

40. b-ketoacyl synthetase (Iso-C15:0), EC 2.3.1.179, 2.3.1.41
   12 H+ + 8 NADPH + 4 Malonyl-acyl-carrierprotein- + Iso-C7:0 ACP => 4 H2O + 4 CO2 + 8 NADP + 4 ACP + iso-C15:0 ACP  (cytosol)
   Genes: CP011968_1_1131

41. b-ketoacyl synthetase (C15:0), EC 2.3.1.179, 2.3.1.41
   15 H+ + 10 NADPH + 5 Malonyl-acyl-carrierprotein- + Fatty Acid (n-C5:0 ACP) => 5 H2O + 5 CO2 + 10 NADP + 5 ACP + pentadecanoyl-ACP (n-C15:0ACP)  (cytosol)
   Genes: CP011968_1_1131

42. b-ketoacyl synthetase (Iso-C16:0), EC 2.3.1.179, 2.3.1.41
   15 H+ + 10 NADPH + 5 Malonyl-acyl-carrierprotein- + Iso-C6:0 ACP => 5 H2O + 5 CO2 + 10 NADP + 5 ACP + Iso-C16:0 ACP  (cytosol)
   Genes: CP011968_1_1131

43. b-ketoacyl synthetase (C17:0), EC 2.3.1.179, 2.3.1.41
   18 H+ + 12 NADPH + 6 Malonyl-acyl-carrierprotein- + Fatty Acid (n-C5:0 ACP) => 6 H2O + 6 CO2 + 12 NADP + 6 ACP + heptadecanoyl-ACP (n-C17:0ACP)  (cytosol)
   Genes: CP011968_1_1131

44. (3R)-3-Hydroxybutanoyl-[acyl-carrier-protein] hydro-lyase, EC 4.2.1.59
   (R)-3-Hydroxybutanoyl-[acyl-carrier protein] => H2O + But-2-enoyl-[acyl-carrier protein]  (cytosol)
   Genes: CP011968_1_137

45. Butyryl-[acyl-carrier protein]:malonyl-CoA C-acyltransferase(decarboxylating, oxoacyl- and enoyl-reducing), EC 1.3.1.9
   H+ + NADH + But-2-enoyl-[acyl-carrier protein] => NAD + Butyryl-ACP  (cytosol)
   Genes: CP011968_1_1127 or CP011968_1_2815 or CP011968_1_847

46. 3-hydroxyacyl-[acyl-carrier-protein] dehydratase (n-C4:0), EC 4.2.1.59
   (R)-3-Hydroxyacyl-[acyl-carrier protein] <=> H2O + But-2-enoyl-[acyl-carrier protein]  (cytosol)
   Genes: CP011968_1_137

47. (3R)-3-Hydroxybutanoyl-[acyl-carrier-protein] hydro-lyase, EC 4.2.1.59
   D-3-Hydroxyhexanoyl-[acp] <=> H2O + (2E)-Hexenoyl-[acp]  (cytosol)
   Genes: CP011968_1_1129 or CP011968_1_137 or CP011968_1_2815 or CP011968_1_847

48. Hexanoyl-[acyl-carrier protein]:malonyl-CoA C-acyltransferase(decarboxylating, oxoacyl- and enoyl-reducing), EC 1.3.1.9
   H+ + NADH + (2E)-Hexenoyl-[acp] => NAD + Hexanoyl-ACP  (cytosol)
   Genes: CP011968_1_1127 or CP011968_1_2815 or CP011968_1_847

49. (3R)-3-Hydroxypalmitoyl-[acyl-carrier-protein] hydro-lyase, EC 4.2.1.59
   R-3-hydroxypalmitoyl-acyl-carrierprotein- <=> H2O + (2E)-Hexadecenoyl-[acp]  (cytosol)
   Genes: CP011968_1_1129 or CP011968_1_137 or CP011968_1_2815 or CP011968_1_847

50. Hexadecanoyl-[acyl-carrier protein]:malonyl-CoA C-acyltransferase(decarboxylating, oxoacyl- and enoyl-reducing), EC 1.3.1.9
   H+ + NADH + (2E)-Hexadecenoyl-[acp] => NAD + hexadecanoyl-acp  (cytosol)
   Genes: CP011968_1_1127 or CP011968_1_2815 or CP011968_1_847

51. trans hexadecenoyl-[acp] reductase, EC 1.3.1.9
   H+ + NADH + (2E)-Hexadecenoyl-[acp] => NAD + Palmitoyl-ACP  (cytosol)
   Genes: CP011968_1_1127

52. (3R)-3-Hydroxybutanoyl-[acyl-carrier-protein] hydro-lyase, EC 4.2.1.59
   (R)-3-Hydroxyoctanoyl-[acyl-carrier protein] => H2O + (2E)-Octenoyl-[acp]  (cytosol)
   Genes: CP011968_1_1129 or CP011968_1_137 or CP011968_1_2815 or CP011968_1_847

53. Octanoyl-[acyl-carrier protein]:malonyl-CoA C-acyltransferase(decarboxylating, oxoacyl- and enoyl-reducing), EC 1.3.1.9
   H+ + NADH + (2E)-Octenoyl-[acp] => NAD + Octanoyl-ACP  (cytosol)
   Genes: CP011968_1_1127 or CP011968_1_2815 or CP011968_1_847

54. (3R)-3-Hydroxypalmitoyl-[acyl-carrier-protein] hydro-lyase, EC 4.2.1.59
   HMA <=> H2O + (2E)-Tetradecenoyl-[acp]  (cytosol)
   Genes: CP011968_1_1129 or CP011968_1_137 or CP011968_1_2815 or CP011968_1_847

55. Tetradecanoyl-[acyl-carrier protein]:malonyl-CoA C-acyltransferase(decarboxylating, oxoacyl- and enoyl-reducing), EC 1.3.1.9
   H+ + NADH + (2E)-Tetradecenoyl-[acp] => NAD + Myristoyl-ACP  (cytosol)
   Genes: CP011968_1_1127 or CP011968_1_2815 or CP011968_1_847

56. 4-methyl-3-oxo-hexanoyl-ACP:NADP+ oxidoreductase, EC 1.1.1.100
   H+ + NADPH + 4-methyl-3-oxo-hexanoyl-ACP <=> NADP + 4-methyl-3-hydroxy-hexanoyl-ACP  (cytosol)
   Genes: CP011968_1_1129

57. 6-methyl-3-oxo-octanoyl-ACP:NADP+ oxidoreductase, EC 1.1.1.100
   H+ + NADPH + 6-methyl-3-oxo-octanoyl-ACP <=> NADP + 6-methyl-3-hydroxy-octanoyl-ACP  (cytosol)
   Genes: CP011968_1_1129

58. 8-methyl-3-oxo-decanoyl-ACP:NADP+ oxidoreductase, EC 1.1.1.100
   H+ + NADPH + 8-methyl-3-oxo-decanoyl-ACP <=> NADP + 8-methyl-3-hydroxy-decanoyl-ACP  (cytosol)
   Genes: CP011968_1_1129

59. 10-methyl-3-oxo-dodecanoyl-ACP:NADP+ oxidoreductase, EC 1.1.1.100
   H+ + NADPH + 10-methyl-3-oxo-dodecanoyl-ACP <=> NADP + 10-methyl-3-hydroxy-dodecanoyl-ACP  (cytosol)
   Genes: CP011968_1_1129

60. 12-methyl-3-oxo-tetra-decanoyl-ACP:NADP+ oxidoreductase, EC 1.1.1.100
   H+ + NADPH + 12-methyl-3-oxo-tetra-decanoyl-ACP <=> NADP + 12-methyl-3-hydroxy-tetra-decanoyl-ACP  (cytosol)
   Genes: CP011968_1_1129

61. 14-methyl-3-oxo-hexa-decanoyl-ACP:NADP+ oxidoreductase, EC 1.1.1.100
   H+ + NADPH + 14-methyl-3-oxo-hexa-decanoyl-ACP <=> NADP + 14-methyl-3-hydroxy-hexa-decanoyl-ACP  (cytosol)
   Genes: CP011968_1_1129

62. 5-methyl-3-oxo-hexanoyl-ACP:NADP+ oxidoreductase, EC 1.1.1.100
   H+ + NADPH + 5-methyl-3-oxo-hexanoyl-ACP <=> NADP + 5-methyl-3-hydroxy-hexanoyl-ACP  (cytosol)
   Genes: CP011968_1_1129

63. 7-methyl-3-oxo-octanoyl-ACP:NADP+ oxidoreductase, EC 1.1.1.100
   H+ + NADPH + 7-methyl-3-oxo-octanoyl-ACP <=> NADP + 7-methyl-3-hydroxy-octanoyl-ACP  (cytosol)
   Genes: CP011968_1_1129

64. 9-methyl-3-oxo-decanoyl-ACP:NADP+ oxidoreductase, EC 1.1.1.100
   H+ + NADPH + 9-methyl-3-oxo-decanoyl-ACP <=> NADP + 9-methyl-3-hydroxy-decanoyl-ACP  (cytosol)
   Genes: CP011968_1_1129

65. 11-methyl-3-oxo-dodecanoyl-ACP:NADP+ oxidoreductase, EC 1.1.1.100
   H+ + NADPH + 11-methyl-3-oxo-dodecanoyl-ACP <=> NADP + 11-methyl-3-hydroxy-dodecanoyl-ACP  (cytosol)
   Genes: CP011968_1_1129

66. 13-methyl-3-oxo-tetra-decanoyl-ACP:NADP+ oxidoreductase, EC 1.1.1.100
   H+ + NADPH + 13-methyl-3-oxo-tetra-decanoyl-ACP <=> NADP + 13-methyl-3-hydroxy-tetra-decanoyl-ACP  (cytosol)
   Genes: CP011968_1_1129

67. 15-methyl-3-oxo-hexa-decanoyl-ACP:NADP+ oxidoreductase, EC 1.1.1.100
   H+ + NADPH + 15-methyl-3-oxo-hexa-decanoyl-ACP <=> NADP + 15-methyl-3-hydroxy-hexa-decanoyl-ACP  (cytosol)
   Genes: CP011968_1_1129

68. 4-methyl-3-oxo-pentanoyl-ACP:NADP+ oxidoreductase, EC 1.1.1.100
   H+ + NADPH + 4-methyl-3-oxo-pentanoyl-ACP <=> NADP + 4-methyl-3-hydroxy-pentanoyl-ACP  (cytosol)
   Genes: CP011968_1_1129

69. 6-methyl-3-oxo-heptanoyl-ACP:NADP+ oxidoreductase, EC 1.1.1.100
   H+ + NADPH + 6-methyl-3-oxo-heptanoyl-ACP <=> NADP + 6-methyl-3-hydroxy-heptanoyl-ACP  (cytosol)
   Genes: CP011968_1_1129

70. 8-methyl-3-oxo-nonanoyl-ACP:NADP+ oxidoreductase, EC 1.1.1.100
   H+ + NADPH + 8-methyl-3-oxo-nonanoyl-ACP <=> NADP + 8-methyl-3-hydroxy-nonanoyl-ACP  (cytosol)
   Genes: CP011968_1_1129

71. 10-methyl-3-oxo-undecanoyl-ACP:NADP+ oxidoreductase, EC 1.1.1.100
   H+ + NADPH + 10-methyl-3-oxo-undecanoyl-ACP <=> NADP + 10-methyl-3-hydroxy-undecanoyl-ACP  (cytosol)
   Genes: CP011968_1_1129

72. 12-methyl-3-oxo-tridecanoyl-ACP:NADP+ oxidoreductase, EC 1.1.1.100
   H+ + NADPH + 12-methyl-3-oxo-tridecanoyl-ACP <=> NADP + 12-methyl-3-hydroxy-tridecanoyl-ACP  (cytosol)
   Genes: CP011968_1_1129

73. 14-methyl-3-oxo-pentadecanoyl-ACP:NADP+ oxidoreductase, EC 1.1.1.100
   H+ + NADPH + 14-methyl-3-oxo-pentadecanoyl-ACP <=> NADP + 14-methyl-3-hydroxy-pentadecanoyl-ACP  (cytosol)
   Genes: CP011968_1_1129

74. 3-Hydroxyoctodecanoyl-ACP:NADP+ oxidoreductase, EC 1.1.1.100
   H+ + NADPH + 3-Oxooctodecanoyl-ACP <=> NADP + 3-Hydroxyoctodecanoyl-ACP  (cytosol)
   Genes: CP011968_1_1129

75. acyl-[acyl-carrier-protein]:NAD+ oxidoreductase, EC 1.3.1.9
   H+ + NADH + trans-2,3-Dehydroacyl-[acyl-carrier protein] => NAD + Acyl-[acyl-carrier protein]  (cytosol)
   Genes: CP011968_1_1127

76. S-Adenosyl-L-methionine:unsaturated-phospholipid methyltransferase (cyclizing), EC 2.1.1.79
   S-Adenosyl-L-methionine + Phospholipid olefinic fatty acid => H+ + S-Adenosyl-homocysteine + Phospholipid cyclopropane fatty acid  (cytosol)
   Genes: CP011968_1_190

77. (3R)-3-Hydroxypalmitoyl-[acyl-carrier protein] hydro-lyase, EC 4.2.1.59
   R-3-hydroxypalmitoyl-acyl-carrierprotein- <=> H2O + 2-Hexadecenoyl-[acyl-carrier protein]  (cytosol)
   Genes: CP011968_1_137

78. rxn07579, EC 1.3.1.9
   H+ + NADH + (2E)-Octadecenoyl-[acp] => NAD + Stearoyl-[acyl-carrier protein]  (cytosol)
   Genes: CP011968_1_1127

79. cyclopropane fatty acid synthase (Phosphatidylethanolamine, n-C16:0), EC 2.1.1.79
   2 S-Adenosyl-L-methionine + phosphatidylethanolamine dihexadec-9enoyl => 3 H+ + 2 S-Adenosyl-homocysteine + cyclopropane phosphatidylethanolamine dihexadec-9,10-cyclo-anoyl  (cytosol)
   Genes: CP011968_1_190

80. cyclopropane fatty acid synthase (Phosphatidylglycerol, n-C16:0), EC 2.1.1.79
   2 S-Adenosyl-L-methionine + Phosphatidylglycerol dihexadec-9-enoyl => 2 H+ + 2 S-Adenosyl-homocysteine + cyclopropane phosphatidylglycerol dihexadec-9,10-cyclo-anoyl  (cytosol)
   Genes: CP011968_1_190

81. cyclopropane fatty acid synthase (Phosphatidylethanolamine, n-C18:0), EC 2.1.1.79
   2 S-Adenosyl-L-methionine + phosphatidylethanolamine dioctadec-11-enoyl => 3 H+ + 2 S-Adenosyl-homocysteine + cyclopropane phosphatidylethanolamine dioctadec-11,12-cyclo-anoyl  (cytosol)
   Genes: CP011968_1_190

82. cyclopropane fatty acid synthase (Phosphatidylglycerol, n-C18:0), EC 2.1.1.79
   2 S-Adenosyl-L-methionine + Phosphatidylglycerol dioctadec-11-enoyl => 2 H+ + 2 S-Adenosyl-homocysteine + cyclopropane phosphatidylglycerol dioctadec-11,12-cyclo-anoyl  (cytosol)
   Genes: CP011968_1_190

Genes: CP011968_1_1127, CP011968_1_2815, CP011968_1_847, CP011968_1_137, CP011968_1_1129, CP011968_1_1126, CP011968_1_1131, CP011968_1_1128, CP011968_1_190

Subsystem: mycolate biosynthesis